Starch and sucrose metabolism in Yarrowia lipolytica
Subsystem of Genome-scale model of Yarrowia lipolytica W29 (yhong075-sketch/iyali26_gem), a genome-scale metabolic model of Yarrowia lipolytica. It holds 15 reactions and 25 genes.

- UDP-D-glucose [cytoplasm] + 47 H2O [cytoplasm] -> (1-3)-beta-D-glucan [endosome] + 92 H+_p+1 [cytoplasm] + UDP [cytoplasm]. 1,3-beta-glucan synthase (EC 2.4.1.34), encoded by YALI1_C01944g or YALI1_E25018g.
- H2O + alpha,alpha-trehalose 6-phosphate + 2 H+_p+1 -> phosphate + trehalose in the cytoplasm. trehalose-phosphatase (EC 3.1.3.12), encoded by YALI1_D17620g.
- H2O + trehalose -> 2 D-glucose in the cytoplasm. alpha,alpha-trehalase (EC 3.2.1.28), encoded by YALI1_D19108g.
- D-glucose <-> D-Glucono-1,5-lactone in the cytoplasm. glucose 1-dehydrogenase (EC 1.1.1.47), encoded by COBRAProtein997.
- UDP-D-glucose [cytoplasm] -> H+_p+1 [cytoplasm] + UDP [cytoplasm] + (1-6)-beta-D-glucan [endosome]. (1-6)-beta-glucan synthase, encoded by YALI1_C19943g.
- UDP-D-glucose + D-glucose 6-phosphate -> UDP + alpha,alpha-trehalose 6-phosphate in the cytoplasm. alpha,alpha-trehalose-phosphate synthase (UDP-forming) (EC 2.4.1.15), encoded by YALI1_D17620g and COBRAProtein163 and YALI1_E36568g.
- (1-3)-beta-D-glucan + 94 H+_p+1 -> 46 H2O + D-glucose in the extracellular. exo-1,3-beta-glucan glucohydrase (EC 3.2.1.58, 3.2.1.39), encoded by COBRAProtein302 or YALI1_B05024g or COBRAProtein297 or YALI1_C16932g or YALI1_B23300g or YALI1_E40502g.
- UDP-D-glucose + H2O -> H+_p+1 + UDP + glycogen in the cytoplasm. glycogen (starch) synthase (EC 2.4.1.11), encoded by (YALI1_C29104g and YALI1_F24667g) or (YALI1_F12176g and YALI1_F24667g).
- H2O + glycogen -> D-glucose in the cytoplasm. glucan 1,4-alpha-glucosidase (EC 3.2.1.3), encoded by YALI1_A20063g.
- phosphate + glycogen -> D-glucose 1-phosphate in the cytoplasm. glycogen phosphorylase (EC 2.4.1.1), encoded by YALI1_F06351g.
- H2O + cellobiose -> 2 D-glucose in the cytoplasm. cellobiose glucohydrolase (EC 3.2.1.21), encoded by YALI1_F02592g or YALI1_D22997g or YALI1_B18845g.
- UDP-D-glucuronate -> CO2 + UDP-D-xylose in the cytoplasm. UDP-D-glucuronate carboxy-lyase (EC 4.1.1.35), encoded by YALI1_D06883g.
- UDP-D-glucose + H2O -> H+_p+1 + UDP + Amylose in the cytoplasm. UDP-glucose:glycogen 4-alpha-D-glucosyltransferase (EC 2.4.1.11), encoded by YALI1_F24667g.
- Amylose -> H2O + Starch in the cytoplasm. 1,4-alpha-D-Glucan:1,4-alpha-D-glucan 6-alpha-D-(1,4-alpha-D-glucano)-transferase (EC 2.4.1.18), encoded by COBRAProtein1033.
- H2O + Starch -> D-glucose in the cytoplasm. 1,4-alpha-D-Glucan glucohydrolase (EC 3.2.1.3), encoded by YALI1_E06056g.